# Chlorocyclohexane and chlorobenzene degradation - Bacillus sp. B25(2016b)
KEGG pathway babz00361
Organism: Bacillus sp. B25(2016b) (Prokaryotes > Bacteria > Bacilli > Bacillus)
The steps and any description are KEGG's general ones. This genome's genes are matched to them by orthology.
Only part of this genome's gene assignments is listed here.
Class: Metabolism > Xenobiotics biodegradation and metabolism

## Reactions
* 4-Chlorocatechol => 5-Chloro-2-hydroxymuconic semialdehyde. 4-Chlorocatechol + Oxygen <=> 5-Chloro-2-hydroxymuconic semialdehyde (R05406, EC 1.13.11.2). Catalysed by catechol 2,3-dioxygenase: BAQ53_20320.
